One subsystem of Path2Models BMID000000141469, a genome-scale metabolic model of Streptococcus mutans serotype c (strain ATCC 700610 / UA159): 2 reactions and 1 gene.
The model assigns no subsystems; reactions are grouped by the KEGG pathway of their KEGG reaction, so a group may be only a fragment of its pathway. Arrows are two-way because the pipeline did not curate directions.

1. Palmitoyl-CoA hydrolase, EC 3.1.2.2, 3.1.2.22
   H2O + palmitoyl-CoA <=> H(+) + palmitate + CoA  (intracellular)
   KEGG R01274

2. (S)-Hydroxydecanoyl-CoA hydro-lyase, EC 4.2.1.17, 4.2.1.74
   H2O + trans-dec-2-enoyl-CoA <=> (S)-3-hydroxydecanoyl-CoA  (intracellular)
   Genes: MetaCyc_GC7Z_1634_MONOMER
   KEGG R04744

Subsystem: Fatty acid elongation